D-ALANINE METABOLISM in an organism or community that the file does not name
Subsystem of AUG15_reduced_model_CF_ZeLa_P8_Bio145 (LewisLabUCSD/iCHO3K), a genome-scale metabolic model of an organism or community that the file does not name. It holds 3 reactions and 3 genes.

1. D-Alanine transport to perixosome
   d-alanine [cytosol] -> d-alanine [peroxisome]

2. D-Alanine Oxidase (x), EC 1.4.3.19, 1.4.3.3
   h2o + o2 + d-alanine -> pyruvate + hydrogen peroxide + ammonium  (peroxisome)
   Genes: Dao

3. pyruvate peroxisomal transport via proton symport
   H+ [cytosol] + pyruvate [cytosol] <-> pyruvate [peroxisome] + H+ [peroxisome]
   Genes: Slc16a1 or Slc16a7